Citrate cycle (TCA cycle) in Methylocella silvestris (strain BL2 / DSM 15510 / NCIMB 13906)
Subsystem of Path2Models BMID000000141260, a genome-scale metabolic model of Methylocella silvestris (strain BL2 / DSM 15510 / NCIMB 13906). It holds 26 reactions and 44 genes.
The model assigns no subsystems; reactions are grouped by the KEGG pathway of their KEGG reaction, so a group may be only a fragment of its pathway. Arrows are two-way because the pipeline did not curate directions.

1. oxalosuccinate carboxy-lyase (2-oxoglutarate-forming) (MNXR5404_i), EC 1.1.1.41, 1.1.1.42, 4.1.1.-
   H(+) + oxalatosuccinate(3-) ⇌ CO(2) + 2-oxoglutarate  (intracellular)
   Genes: Msil_3530 or MetaCyc_GCND_3583_MONOMER
   KEGG R00268

2. R00621 (MNXR59171_i), EC 1.2.4.2
   2 H(+) + 2-oxoglutarate + Thiamine diphosphate ⇌ CO(2) + 3-Carboxy-1-hydroxypropyl-ThPP  (intracellular)
   Genes: Msil_2504 or Msil_0522 or Msil_2505 or Msil_2506
   KEGG R00621

3. R03316 (MNXR59473_i), EC 1.2.4.2
   [Dihydrolipoyllysine-residue succinyltransferase] S-succinyldihydrolipoyllysine + Thiamine diphosphate ⇌ 3-Carboxy-1-hydroxypropyl-ThPP + Enzyme N6-(lipoyl)lysine  (intracellular)
   Genes: Msil_2504 or Msil_0522 or Msil_2505 or Msil_2506
   KEGG R03316

4. R03270 (MNXR59470_i), EC 1.2.4.1
   H(+) + [Dihydrolipoyllysine-residue acetyltransferase] S-acetyldihydrolipoyllysine + Thiamine diphosphate ⇌ 2-Hydroxyethyl-ThPP + Enzyme N6-(lipoyl)lysine  (intracellular)
   Genes: Msil_0519 or Msil_0520 or Msil_1639 or Msil_3729 or Msil_3730 or Msil_0521 or Msil_0522 or Msil_2506 or Msil_3731
   KEGG R03270

5. pyruvate:thiamin diphosphate acetaldehydetransferase (decarboxylating) (MNXR59103_i), EC 1.2.4.1, 2.2.1.6, 4.1.1.1
   H(+) + H(+) + pyruvate + Thiamine diphosphate ⇌ CO(2) + 2-Hydroxyethyl-ThPP  (intracellular)
   Genes: Msil_0519 or Msil_0520 or Msil_1639 or Msil_3729 or Msil_3730 or Msil_3009 or Msil_3010 or Msil_0521 or Msil_0522 or Msil_2506 or Msil_3731 or MetaCyc_GCND_529_MONOMER or MetaCyc_GCND_528_MONOMER or MetaCyc_GCND_3784_MONOMER
   KEGG R00014

6. ATP:oxaloacetate carboxy-lyase (transphosphorylating;phosphoenolpyruvate-forming) (MNXR4383_i), EC 4.1.1.49
   CO(2) + ADP + phosphoenolpyruvate ⇌ ATP + oxaloacetate  (intracellular)
   Genes: Msil_1375 or Msil_1718 or Msil_1819 or MetaCyc_GCND_1400_MONOMER
   KEGG R00341

7. acetyl-CoA:oxaloacetate C-acetyltransferase (thioester-hydrolysing) (MNXR1298_i), EC 2.3.3.1, 2.3.3.3, 4.1.3.7
   H2O + acetyl-CoA(4-) + oxaloacetate ⇌ H(+) + CoA + citrate  (intracellular)
   Genes: Msil_1681 or Msil_3436 or MetaCyc_GCND_1710_MONOMER
   KEGG R00351

8. citrate hydro-lyase (cis-aconitate-forming) (MNXR443_i), EC 4.2.1.3, 4.2.1.4
   H2O + cis-aconitate(3-) ⇌ citrate  (intracellular)
   Genes: Msil_3509 or MetaCyc_GCND_3562_MONOMER
   KEGG R01325

9. acetyl-CoA:oxaloacetate C-acetyltransferase [(pro-S)-carboxymethyl-forming, ADP-phosphorylating] (MNXR389_i), EC 2.3.3.8, 4.1.3.6
   CoA + citrate + ATP ⇌ acetyl-CoA(4-) + oxaloacetate + ADP + phosphate  (intracellular)
   Genes: Msil_1681 or Msil_3436
   KEGG R00352

10. acetyl-CoA:enzyme N6-(dihydrolipoyl)lysine S-acetyltransferase (MNXR15075_i), EC 2.3.1.12
   dihydrolipoylprotein + acetyl-CoA(4-) ⇌ CoA + [Dihydrolipoyllysine-residue acetyltransferase] S-acetyldihydrolipoyllysine  (intracellular)
   Genes: Msil_0521 or Msil_3731 or Msil_0519 or Msil_0520 or Msil_0522 or Msil_1639 or Msil_2506 or Msil_3729 or Msil_3730
   KEGG R02569

11. pyruvate:ferredoxin 2-oxidoreductase (CoA-acetylating) (MNXR56605_i), EC 1.2.7.-, 1.2.7.1
   H(+) + CO(2) + reduced ferredoxin + acetyl-CoA(4-) ⇌ CoA + oxidized ferredoxin + pyruvate  (intracellular)
   Genes: Msil_0519 or Msil_0520 or Msil_0521 or Msil_0522 or Msil_1639 or Msil_2506 or Msil_3729 or Msil_3730 or Msil_3731 or Msil_2987
   KEGG R01196

12. 2-oxoglutarate:ferredoxin oxidoreductase (decarboxylating) (MNXR3972_i), EC 1.2.7.3
   2 H(+) + CO(2) + 2 reduced ferredoxin + succinyl-CoA(5-) ⇌ CoA + 2 oxidized ferredoxin + 2-oxoglutarate  (intracellular)
   Genes: Msil_0522 or Msil_2504 or Msil_2505 or Msil_2506
   KEGG R01197

13. Isocitrate:NAD+ oxidoreductase (decarboxylating) (MNXR31728_i), EC 1.1.1.286, 1.1.1.41
   NAD(+) + isocitrate(3-) ⇌ NADH(2-) + CO(2) + 2-oxoglutarate  (intracellular)
   Genes: Msil_3530
   KEGG R00709

14. GTP:oxaloacetate carboxy-lyase (adding GTP;phosphoenolpyruvate-forming) (MNXR55831_i), EC 4.1.1.32
   H(+) + oxaloacetate + GTP ⇌ CO(2) + GDP(2-) + phosphoenolpyruvate  (intracellular)
   Genes: Msil_1375 or Msil_1718 or Msil_1819
   KEGG R00431

15. ITP:oxaloacetate carboxy-lyase (adding ITP; phosphoenolpyruvate-forming) (MNXR57656_i), EC 4.1.1.32, 4.1.1.49
   H(+) + CO(2) + phosphoenolpyruvate + IDP ⇌ ITP(3-) + oxaloacetate  (intracellular)
   Genes: Msil_1375 or Msil_1718 or Msil_1819
   KEGG R00726

16. Succinate:CoA ligase (IDP-forming) (MNXR59181_i), EC 6.2.1.4
   H(+) + phosphate + IDP + succinyl-CoA(5-) ⇌ CoA + succinate(2-) + ITP(3-)  (intracellular)
   Genes: Msil_2503
   KEGG R00727

17. Succinate:CoA ligase (ADP-forming) (MNXR4958_i), EC 6.2.1.4, 6.2.1.5
   ADP + phosphate + succinyl-CoA(5-) ⇌ CoA + succinate(2-) + ATP  (intracellular)
   Genes: Msil_2503
   KEGG R00405

18. Succinate:CoA ligase (GDP-forming) (MNXR55927_i), EC 6.2.1.4
   H(+) + CoA + succinate(2-) + GTP ⇌ GDP(2-) + phosphate + succinyl-CoA(5-)  (intracellular)
   Genes: Msil_2503
   KEGG R00432

19. succinyl-CoA:enzyme N6-(dihydrolipoyl)lysine S-succinyltransferase (MNXR15076_i), EC 2.3.1.61
   dihydrolipoylprotein + succinyl-CoA(5-) ⇌ CoA + [Dihydrolipoyllysine-residue succinyltransferase] S-succinyldihydrolipoyllysine  (intracellular)
   Genes: Msil_2505 or Msil_0522 or Msil_2504 or Msil_2506
   KEGG R02570

20. Succinate:ubiquinone oxidoreductase (MNXR35686_i), EC 1.3.5.1
   succinate(2-) + Ubiquinone ⇌ Ubiquinol + fumarate(2-)  (intracellular)
   Genes: Msil_1722 or Msil_1723 or Msil_1724 or Msil_1725 or Msil_3562 or Msil_3563 or Msil_3564 or Msil_3565
   KEGG R02164

21. (S)-malate hydro-lyase (fumarate-forming) (MNXR2338_i), EC 4.2.1.2
   H2O + fumarate(2-) ⇌ (S)-malate  (intracellular)
   Genes: Msil_0162 or Msil_0283 or MetaCyc_GCND_288_MONOMER
   KEGG R01082

22. (S)-malate:NAD+ oxidoreductase (MNXR3464_i), EC 1.1.1.299, 1.1.1.37, 1.1.1.38
   H(+) + NADH(2-) + oxaloacetate ⇌ NAD(+) + (S)-malate  (intracellular)
   Genes: Msil_2501 or MetaCyc_GCND_1353_MONOMER
   KEGG R00342

23. enzyme N6-(dihydrolipoyl)lysine:NAD+ oxidoreductase (MNXR60456_i), EC 1.8.1.4
   H(+) + NADH(2-) + Enzyme N6-(lipoyl)lysine ⇌ dihydrolipoylprotein + NAD(+)  (intracellular)
   Genes: Msil_0522 or Msil_2506 or Msil_2504 or Msil_2505 or Msil_0519 or Msil_0520 or Msil_0521 or Msil_1639 or Msil_3729 or Msil_3730 or Msil_3731
   KEGG R07618

24. Pyruvate:carbon-dioxide ligase (ADP-forming) (MNXR4112_i), EC 6.4.1.1
   pyruvate + ATP + bicarbonate ⇌ H(+) + oxaloacetate + ADP + phosphate  (intracellular)
   Genes: Msil_1360 or MetaCyc_GCND_1385_MONOMER
   KEGG R00344

25. Isocitrate:NADP+ oxidoreductase (MNXR35657_i), EC 1.1.1.42
   H(+) + oxalatosuccinate(3-) + NADPH ⇌ NADP(+) + isocitrate(3-)  (intracellular)
   Genes: Msil_3530
   KEGG R01899

26. isocitrate hydro-lyase (cis-aconitate-forming) (MNXR30609_i), EC 4.2.1.3
   H2O + cis-aconitate(3-) ⇌ isocitrate(3-)  (intracellular)
   Genes: Msil_3509
   KEGG R01900

Genes: Msil_0519, Msil_0520, Msil_1639, Msil_3729, Msil_3730, Msil_3009, Msil_3010, Msil_0521, Msil_0522, Msil_2506, Msil_3731, MetaCyc_GCND_529_MONOMER, MetaCyc_GCND_528_MONOMER, MetaCyc_GCND_3784_MONOMER, Msil_2504, Msil_2505, Msil_1375, Msil_1718, Msil_1819, MetaCyc_GCND_1400_MONOMER, Msil_2503, Msil_3530, MetaCyc_GCND_3583_MONOMER, Msil_0162, Msil_0283, MetaCyc_GCND_288_MONOMER, Msil_3509, MetaCyc_GCND_3562_MONOMER, Msil_1681, Msil_3436, MetaCyc_GCND_1710_MONOMER, Msil_2501, MetaCyc_GCND_1353_MONOMER, Msil_1360, MetaCyc_GCND_1385_MONOMER, Msil_2987, Msil_1722, Msil_1723, Msil_1724, Msil_1725, Msil_3562, Msil_3563, Msil_3564, Msil_3565